One subsystem of 115544.0 (lanl/friendlyNets), a genome-scale metabolic model of Parasporobacterium paucivorans: 3 reactions and 3 genes.
The model file names no subsystems; reactions are grouped by the subsystem or pathway that their identifiers have in BiGG, VMH, KEGG or MetaCyc, so a group may be only a fragment of its pathway.

1. UDP-N-acetylmuramate:L-alanine ligase (ADP-forming), EC 6.3.2.8
   UDP-MurNAc + ATP + L-Alanine → UDP-N-acetylmuramoyl-L-alanine + ADP + Phosphate + H+  (cytosol)
   Genes: SHI63967.1

2. UDP-N-acetylmuramoyl-L-alanine:D-glutamate ligase(ADP-forming), EC 6.3.2.9
   D-Glutamate + ATP + UDP-N-acetylmuramoyl-L-alanine → ADP + Phosphate + H+ + UDP-N-acetylmuramoyl-L-alanyl-D-glutamate  (cytosol)
   Genes: SHJ04230.1

3. glutamate racemase, EC 5.1.1.3
   L-Glutamate ⇌ D-Glutamate  (cytosol)
   Genes: SHI47177.1

Subsystem: D-Glutamine and D-glutamate metabolism